# Glycosaminoglycan biosynthesis - heparan sulfate / heparin - Canis lupus dingo (dingo)
KEGG pathway clud00534
Organism: Canis lupus dingo (dingo) (Eukaryotes > Animals > Mammals > Carnivora)
Derived from the reference map by orthology, which does not show that the pathway is active here.
Class: Metabolism > Glycan biosynthesis and metabolism

Heparan sulfate (HS) and heparin (Hep) are glycosaminoglycans with repeating disaccharide units that consist of alternating residues of alpha-D-glucosamine (GlcN) and uronic acid, the latter being either beta-D-glucuronic acid (GlcA) or alpha-L-iduronic acid (IdoA). In these sugar residues, sulfation modification may be performed at various positions. Structural studies show that Hep possesses a higher degree of sulfation than HS. The biosynthesis of HS/Hep occurs with the addition of the first GlcNAc residue by EXTL3 glycosyltransferase after completion of tetrasaccharide linkage region attached to serine residue of a core protein. The chain polymeraization is then catalyzed by EXT1 and EXT2 transferases. As the chain polymerizes, HS/Hep undergoes a series of modification reactions including N-deacetylation, N-sulfation, epimerization, and subsequently O-sulfation. As final products of biosynthesis, HS is present in the form of hepran sulfate proteoglycan (HSPG) whereas Hep exists as a sugar chain without a core protein. The proteoglycan families with HS, as well as CS (chondroitin sulfate), DS (dermatan sulfate), and KS (keratan sulfate), are composed of two main types depending on the subcellular locations: cell membrane and extracellular matrix. HS/Hep has been shown to bind to a variety of molecules, such as growth factors, chemokines, morphogens, and extracellular matrix components.

## Glycosaminoglycan biosynthesis, linkage tetrasaccharide (module M00057, complete in this genome)
1. [Protein]-L-serine => (Xyl)1 (Ser)1. UDP-D-xylose + [Protein]-L-serine <=> UDP + G00154 (R05925, EC 2.4.2.26). Catalysed by protein xylosyltransferase: XYLT1 (112640325), XYLT2 (112655134).
2. (Xyl)1 (Ser)1 => (Gal)1 (Xyl)1 (Ser)1. UDP-D-galactose + G00154 <=> UDP + G00155 (R05926, EC 2.4.1.133). Catalysed by xylosylprotein 4-beta-galactosyltransferase: B4GALT7 (112659628).
3. (Gal)1 (Xyl)1 (Ser)1 => (Gal)2 (Xyl)1 (Ser)1. UDP-D-galactose + G00155 <=> UDP + G00156 (R05927, EC 2.4.1.134). Catalysed by galactosylxylosylprotein 3-beta-galactosyltransferase: B3GALT6 (112647021).
4. (Gal)2 (Xyl)1 (Ser)1 => (Gal)2 (GlcA)1 (Xyl)1 (Ser)1. UDP-D-glucuronate + G00156 <=> UDP + G00157 (R05928, EC 2.4.1.135). Catalysed by galactosylgalactosylxylosylprotein 3-beta-glucuronosyltransferase 3: B3GAT3 (112659540).

## Glycosaminoglycan biosynthesis, heparan sulfate backbone (module M00059, complete in this genome)
1. (Gal)2 (GlcA)1 (Xyl)1 (Ser)1 => (Gal)2 (GlcA)1 (GlcNAc)1 (Xyl)1 (Ser)1. UDP-N-acetyl-D-glucosamine + G00157 <=> UDP + G00162 (R05930, EC 2.4.1.223). Catalysed by alpha-1,4-N-acetylglucosaminyltransferase EXTL2: EXTL2 (112640774); alpha-1,4-N-acetylglucosaminyltransferase EXTL3: EXTL3 (112669674).
2. (Gal)2 (GlcA)1 (GlcNAc)1 (Xyl)1 (Ser)1 => (Gal)2 (GlcA)2 (GlcNAc)1 (Xyl)1 (Ser)1. UDP-D-glucuronate + G00162 <=> UDP + G00163 (R05935, EC 2.4.1.225). Catalysed by glucuronyl/N-acetylglucosaminyl transferase EXT1: EXT1 (112662087); glucuronyl/N-acetylglucosaminyl transferase EXT2: EXT2 (112663258).
3. (Gal)2 (GlcA)2 (GlcNAc)1 (Xyl)1 (Ser)1 => (Gal)2 (GlcA)2 (GlcNAc)2 (Xyl)1 (Ser)1. UDP-N-acetyl-D-glucosamine + G00163 <=> UDP + G00164 (R05936, EC 2.4.1.224). Catalysed by alpha-1,4-N-acetylglucosaminyltransferase EXTL1: EXTL1 (112660062); alpha-1,4-N-acetylglucosaminyltransferase EXTL3: EXTL3.

## Further reactions
G00164 + UDP-D-glucuronate <=> G00165 + UDP (R10138, EC 2.4.1.225). Catalysed by glucuronyl/N-acetylglucosaminyl transferase EXT1: EXT1; glucuronyl/N-acetylglucosaminyl transferase EXT2: EXT2.
G00165 + UDP-N-acetyl-D-glucosamine <=> G13062 + UDP (R10139, EC 2.4.1.224). Catalysed by glucuronyl/N-acetylglucosaminyl transferase EXT1: EXT1; glucuronyl/N-acetylglucosaminyl transferase EXT2: EXT2.

## Other genes on the map
HS3ST1 (112653379): heparan sulfate glucosamine 3-O-sulfotransferase 1 [K01024; EC 2.8.2.23]
GLCE (112675683): D-glucuronyl C5-epimerase isoform X1 [K01793; EC 5.1.3.17]
HS2ST1 (112640935): heparan sulfate 2-O-sulfotransferase HS2ST1 [K02513; EC 2.8.2.-]
HS6ST1 (112652418): heparan sulfate 6-O-sulfotransferase HS6ST1 [K02514; EC 2.8.2.-]
NDST1 (112652019): bifunctional heparan sulfate N-deacetylase/N-sulfotransferase 1 [K02576; EC 3.5.1.-, 2.8.2.8]
NDST2 (112651191): bifunctional heparan sulfate N-deacetylase/N-sulfotransferase 2 isoform X1 [K02577; EC 3.5.1.-, 2.8.2.8]
112671710: bifunctional heparan sulfate N-deacetylase/N-sulfotransferase 3 isoform X1 [K02578; EC 3.5.1.-, 2.8.2.8]
112671696: bifunctional heparan sulfate N-deacetylase/N-sulfotransferase 4 [K02579; EC 3.5.1.-, 2.8.2.8]
HS3ST2 (112640248): heparan sulfate glucosamine 3-O-sulfotransferase 2 [K07808; EC 2.8.2.29]
HS3ST3B1 (112647323): heparan sulfate glucosamine 3-O-sulfotransferase 3B1 [K07809; EC 2.8.2.30]
HS3ST3A1 (112647331): heparan sulfate glucosamine 3-O-sulfotransferase 3A1 [K07809; EC 2.8.2.30]
HS6ST2 (112649196): heparan sulfate 6-O-sulfotransferase HS6ST2 [K08102; EC 2.8.2.-]
HS6ST3 (112655847): heparan sulfate 6-O-sulfotransferase HS6ST3 [K08103; EC 2.8.2.-]
HS3ST5 (112658388): heparan sulfate glucosamine 3-O-sulfotransferase 5 [K08104; EC 2.8.2.23]

## Modules complete in this genome
Glycosaminoglycan biosynthesis, linkage tetrasaccharide (M00057)
Glycosaminoglycan biosynthesis, heparan sulfate backbone (M00059)
